Sphingolipid metabolism in Thermodesulfobium narugense DSM 14796
Subsystem of Path2Models BMID000000140601, a genome-scale metabolic model of Thermodesulfobium narugense DSM 14796. It holds 2 reactions and 1 gene.
The model assigns no subsystems; reactions are grouped by the KEGG pathway of their KEGG reaction, so a group may be only a fragment of its pathway. Arrows are two-way because the pipeline did not curate directions.

- H(+) + UDP + beta-D-glucosyl-(1<->1)-ceramide ⇌ N-acylsphingosine + UDP-D-glucose(2-) in the intracellular. UDP-glucose:N-acylsphingosine D-glucosyltransferase (EC 2.4.1.80), encoded by Thena_0644.
- H2O + beta-D-glucosyl-(1<->1)-ceramide ⇌ N-acylsphingosine + D-glucopyranose in the intracellular. D-Glucosyl-N-acylsphingosine glucohydrolase (EC 3.2.1.45, 3.2.1.62), encoded by Thena_0644.